One subsystem of modelKMX_Glucoseoxidase (edkerk/pcSecYeastSpecies), a genome-scale metabolic model of an organism or community that the file does not name: 21477 reactions and 269 genes (part 103 of 103).
The model file names no subsystems; reactions are grouped by the subsystem or pathway that their identifiers have in BiGG, VMH, KEGG or MetaCyc, so a group may be only a fragment of its pathway.

reaction | equation | compartment | EC | gene rule | PMID
r_1586_1_rvs_complex_formation | KLMA_10545_folding [cell envelope] => r 1586 1 rvs complex [cytoplasm] | several | - | - | -
r_1586_20_fwd_complex_formation | KLMA_50364_folding [cell envelope] => r 1586 20 fwd complex [cytoplasm] | several | - | - | -
r_1586_20_rvs_complex_formation | KLMA_50364_folding [cell envelope] => r 1586 20 rvs complex [cytoplasm] | several | - | - | -
r_1586_21_fwd_complex_formation | KLMA_60507_folding [cell envelope] => r 1586 21 fwd complex [cytoplasm] | several | - | - | -
r_1586_21_rvs_complex_formation | KLMA_60507_folding [cell envelope] => r 1586 21 rvs complex [cytoplasm] | several | - | - | -
r_1586_22_fwd_complex_formation | KLMA_30607_folding [cell envelope] => r 1586 22 fwd complex [cytoplasm] | several | - | - | -
r_1586_22_rvs_complex_formation | KLMA_30607_folding [cell envelope] => r 1586 22 rvs complex [cytoplasm] | several | - | - | -
r_1586_23_fwd_complex_formation | KLMA_60180_folding [cell envelope] => r 1586 23 fwd complex [cytoplasm] | several | - | - | -
r_1586_23_rvs_complex_formation | KLMA_60180_folding [cell envelope] => r 1586 23 rvs complex [cytoplasm] | several | - | - | -
r_1586_24_fwd_complex_formation | KLMA_70145_folding [cell envelope] => r 1586 24 fwd complex [cytoplasm] | several | - | - | -
r_1586_24_rvs_complex_formation | KLMA_70145_folding [cell envelope] => r 1586 24 rvs complex [cytoplasm] | several | - | - | -
r_1586_25_fwd_complex_formation | KLMA_80101_folding [cell envelope] => r 1586 25 fwd complex [cytoplasm] | several | - | - | -
r_1586_25_rvs_complex_formation | KLMA_80101_folding [cell envelope] => r 1586 25 rvs complex [cytoplasm] | several | - | - | -
r_1586_2_fwd_complex_formation | KLMA_10546_folding [cell envelope] => r 1586 2 fwd complex [cytoplasm] | several | - | - | -
r_1586_2_rvs_complex_formation | KLMA_10546_folding [cell envelope] => r 1586 2 rvs complex [cytoplasm] | several | - | - | -
r_1586_3_fwd_complex_formation | KLMA_10547_folding [cell envelope] => r 1586 3 fwd complex [cytoplasm] | several | - | - | -
r_1586_3_rvs_complex_formation | KLMA_10547_folding [cell envelope] => r 1586 3 rvs complex [cytoplasm] | several | - | - | -
r_1586_4_fwd_complex_formation | KLMA_50032_folding [cell envelope] => r 1586 4 fwd complex [cytoplasm] | several | - | - | -
r_1586_4_rvs_complex_formation | KLMA_50032_folding [cell envelope] => r 1586 4 rvs complex [cytoplasm] | several | - | - | -
r_1586_5_fwd_complex_formation | KLMA_80389_folding [cell envelope] => r 1586 5 fwd complex [cytoplasm] | several | - | - | -
r_1586_5_rvs_complex_formation | KLMA_80389_folding [cell envelope] => r 1586 5 rvs complex [cytoplasm] | several | - | - | -
r_1586_6_fwd_complex_formation | KLMA_70003_folding [cell envelope] => r 1586 6 fwd complex [cytoplasm] | several | - | - | -
r_1586_6_rvs_complex_formation | KLMA_70003_folding [cell envelope] => r 1586 6 rvs complex [cytoplasm] | several | - | - | -
r_1586_7_fwd_complex_formation | KLMA_80273_folding [cell envelope] => r 1586 7 fwd complex [cytoplasm] | several | - | - | -
r_1586_7_rvs_complex_formation | KLMA_80273_folding [cell envelope] => r 1586 7 rvs complex [cytoplasm] | several | - | - | -
r_1586_8_fwd_complex_formation | KLMA_50360_folding [cell envelope] => r 1586 8 fwd complex [cytoplasm] | several | - | - | -
r_1586_8_rvs_complex_formation | KLMA_50360_folding [cell envelope] => r 1586 8 rvs complex [cytoplasm] | several | - | - | -
r_1586_9_fwd_complex_formation | KLMA_50361_folding [cell envelope] => r 1586 9 fwd complex [cytoplasm] | several | - | - | -
r_1586_9_rvs_complex_formation | KLMA_50361_folding [cell envelope] => r 1586 9 rvs complex [cytoplasm] | several | - | - | -
r_1588_10_fwd_complex_formation | KLMA_50362_folding [cell envelope] => r 1588 10 fwd complex [cytoplasm] | several | - | - | -
r_1588_10_rvs_complex_formation | KLMA_50362_folding [cell envelope] => r 1588 10 rvs complex [cytoplasm] | several | - | - | -
r_1588_12_fwd_complex_formation | KLMA_20580_folding [cell envelope] => r 1588 12 fwd complex [cytoplasm] | several | - | - | -
r_1588_12_rvs_complex_formation | KLMA_20580_folding [cell envelope] => r 1588 12 rvs complex [cytoplasm] | several | - | - | -
r_1588_18_fwd_complex_formation | KLMA_20638_folding [cell envelope] => r 1588 18 fwd complex [cytoplasm] | several | - | - | -
r_1588_18_rvs_complex_formation | KLMA_20638_folding [cell envelope] => r 1588 18 rvs complex [cytoplasm] | several | - | - | -
r_1588_19_fwd_complex_formation | KLMA_50363_folding [cell envelope] => r 1588 19 fwd complex [cytoplasm] | several | - | - | -
r_1588_19_rvs_complex_formation | KLMA_50363_folding [cell envelope] => r 1588 19 rvs complex [cytoplasm] | several | - | - | -
r_1588_1_fwd_complex_formation | KLMA_10545_folding [cell envelope] => r 1588 1 fwd complex [cytoplasm] | several | - | - | -
r_1588_1_rvs_complex_formation | KLMA_10545_folding [cell envelope] => r 1588 1 rvs complex [cytoplasm] | several | - | - | -
r_1588_20_fwd_complex_formation | KLMA_50364_folding [cell envelope] => r 1588 20 fwd complex [cytoplasm] | several | - | - | -
r_1588_20_rvs_complex_formation | KLMA_50364_folding [cell envelope] => r 1588 20 rvs complex [cytoplasm] | several | - | - | -
r_1588_21_fwd_complex_formation | KLMA_60507_folding [cell envelope] => r 1588 21 fwd complex [cytoplasm] | several | - | - | -
r_1588_21_rvs_complex_formation | KLMA_60507_folding [cell envelope] => r 1588 21 rvs complex [cytoplasm] | several | - | - | -
r_1588_22_fwd_complex_formation | KLMA_30607_folding [cell envelope] => r 1588 22 fwd complex [cytoplasm] | several | - | - | -
r_1588_22_rvs_complex_formation | KLMA_30607_folding [cell envelope] => r 1588 22 rvs complex [cytoplasm] | several | - | - | -
r_1588_23_fwd_complex_formation | KLMA_60180_folding [cell envelope] => r 1588 23 fwd complex [cytoplasm] | several | - | - | -
r_1588_23_rvs_complex_formation | KLMA_60180_folding [cell envelope] => r 1588 23 rvs complex [cytoplasm] | several | - | - | -
r_1588_24_fwd_complex_formation | KLMA_40096_folding [cell envelope] => r 1588 24 fwd complex [cytoplasm] | several | - | - | -
r_1588_24_rvs_complex_formation | KLMA_40096_folding [cell envelope] => r 1588 24 rvs complex [cytoplasm] | several | - | - | -
r_1588_25_fwd_complex_formation | KLMA_20544_folding [cell envelope] => r 1588 25 fwd complex [cytoplasm] | several | - | - | -
r_1588_25_rvs_complex_formation | KLMA_20544_folding [cell envelope] => r 1588 25 rvs complex [cytoplasm] | several | - | - | -
r_1588_26_fwd_complex_formation | KLMA_70145_folding [cell envelope] => r 1588 26 fwd complex [cytoplasm] | several | - | - | -
r_1588_26_rvs_complex_formation | KLMA_70145_folding [cell envelope] => r 1588 26 rvs complex [cytoplasm] | several | - | - | -
r_1588_27_fwd_complex_formation | KLMA_80101_folding [cell envelope] => r 1588 27 fwd complex [cytoplasm] | several | - | - | -
r_1588_27_rvs_complex_formation | KLMA_80101_folding [cell envelope] => r 1588 27 rvs complex [cytoplasm] | several | - | - | -
r_1588_2_fwd_complex_formation | KLMA_10546_folding [cell envelope] => r 1588 2 fwd complex [cytoplasm] | several | - | - | -
r_1588_2_rvs_complex_formation | KLMA_10546_folding [cell envelope] => r 1588 2 rvs complex [cytoplasm] | several | - | - | -
r_1588_3_fwd_complex_formation | KLMA_10547_folding [cell envelope] => r 1588 3 fwd complex [cytoplasm] | several | - | - | -
r_1588_3_rvs_complex_formation | KLMA_10547_folding [cell envelope] => r 1588 3 rvs complex [cytoplasm] | several | - | - | -
r_1588_4_fwd_complex_formation | KLMA_50032_folding [cell envelope] => r 1588 4 fwd complex [cytoplasm] | several | - | - | -
r_1588_4_rvs_complex_formation | KLMA_50032_folding [cell envelope] => r 1588 4 rvs complex [cytoplasm] | several | - | - | -
r_1588_5_fwd_complex_formation | KLMA_80389_folding [cell envelope] => r 1588 5 fwd complex [cytoplasm] | several | - | - | -
r_1588_5_rvs_complex_formation | KLMA_80389_folding [cell envelope] => r 1588 5 rvs complex [cytoplasm] | several | - | - | -
r_1588_6_fwd_complex_formation | KLMA_70003_folding [cell envelope] => r 1588 6 fwd complex [cytoplasm] | several | - | - | -
r_1588_6_rvs_complex_formation | KLMA_70003_folding [cell envelope] => r 1588 6 rvs complex [cytoplasm] | several | - | - | -
r_1588_7_fwd_complex_formation | KLMA_80273_folding [cell envelope] => r 1588 7 fwd complex [cytoplasm] | several | - | - | -
r_1588_7_rvs_complex_formation | KLMA_80273_folding [cell envelope] => r 1588 7 rvs complex [cytoplasm] | several | - | - | -
r_1588_8_fwd_complex_formation | KLMA_50360_folding [cell envelope] => r 1588 8 fwd complex [cytoplasm] | several | - | - | -
r_1588_8_rvs_complex_formation | KLMA_50360_folding [cell envelope] => r 1588 8 rvs complex [cytoplasm] | several | - | - | -
r_1588_9_fwd_complex_formation | KLMA_50361_folding [cell envelope] => r 1588 9 fwd complex [cytoplasm] | several | - | - | -
r_1588_9_rvs_complex_formation | KLMA_50361_folding [cell envelope] => r 1588 9 rvs complex [cytoplasm] | several | - | - | -
r_1589_10_fwd_complex_formation | KLMA_50362_folding [cell envelope] => r 1589 10 fwd complex [cytoplasm] | several | - | - | -
r_1589_10_rvs_complex_formation | KLMA_50362_folding [cell envelope] => r 1589 10 rvs complex [cytoplasm] | several | - | - | -
r_1589_11_fwd_complex_formation | KLMA_20402_folding [cell envelope] => r 1589 11 fwd complex [cytoplasm] | several | - | - | -
r_1589_11_rvs_complex_formation | KLMA_20402_folding [cell envelope] => r 1589 11 rvs complex [cytoplasm] | several | - | - | -
r_1589_12_fwd_complex_formation | KLMA_20580_folding [cell envelope] => r 1589 12 fwd complex [cytoplasm] | several | - | - | -
r_1589_12_rvs_complex_formation | KLMA_20580_folding [cell envelope] => r 1589 12 rvs complex [cytoplasm] | several | - | - | -
r_1589_14_fwd_complex_formation | KLMA_20830_folding [cell envelope] => r 1589 14 fwd complex [cytoplasm] | several | - | - | -
r_1589_14_rvs_complex_formation | KLMA_20830_folding [cell envelope] => r 1589 14 rvs complex [cytoplasm] | several | - | - | -
r_1589_15_fwd_complex_formation | KLMA_30010_folding [cell envelope] => r 1589 15 fwd complex [cytoplasm] | several | - | - | -
r_1589_15_rvs_complex_formation | KLMA_30010_folding [cell envelope] => r 1589 15 rvs complex [cytoplasm] | several | - | - | -
r_1589_16_fwd_complex_formation | KLMA_30728_folding [cell envelope] => r 1589 16 fwd complex [cytoplasm] | several | - | - | -
r_1589_16_rvs_complex_formation | KLMA_30728_folding [cell envelope] => r 1589 16 rvs complex [cytoplasm] | several | - | - | -
r_1589_17_fwd_complex_formation | KLMA_80005_folding [cell envelope] => r 1589 17 fwd complex [cytoplasm] | several | - | - | -
r_1589_17_rvs_complex_formation | KLMA_80005_folding [cell envelope] => r 1589 17 rvs complex [cytoplasm] | several | - | - | -
r_1589_18_fwd_complex_formation | KLMA_20638_folding [cell envelope] => r 1589 18 fwd complex [cytoplasm] | several | - | - | -
r_1589_18_rvs_complex_formation | KLMA_20638_folding [cell envelope] => r 1589 18 rvs complex [cytoplasm] | several | - | - | -
r_1589_19_fwd_complex_formation | KLMA_50363_folding [cell envelope] => r 1589 19 fwd complex [cytoplasm] | several | - | - | -
r_1589_19_rvs_complex_formation | KLMA_50363_folding [cell envelope] => r 1589 19 rvs complex [cytoplasm] | several | - | - | -
r_1589_1_fwd_complex_formation | KLMA_10545_folding [cell envelope] => r 1589 1 fwd complex [cytoplasm] | several | - | - | -
r_1589_1_rvs_complex_formation | KLMA_10545_folding [cell envelope] => r 1589 1 rvs complex [cytoplasm] | several | - | - | -
r_1589_20_fwd_complex_formation | KLMA_50364_folding [cell envelope] => r 1589 20 fwd complex [cytoplasm] | several | - | - | -
r_1589_20_rvs_complex_formation | KLMA_50364_folding [cell envelope] => r 1589 20 rvs complex [cytoplasm] | several | - | - | -
r_1589_21_fwd_complex_formation | KLMA_60507_folding [cell envelope] => r 1589 21 fwd complex [cytoplasm] | several | - | - | -
r_1589_21_rvs_complex_formation | KLMA_60507_folding [cell envelope] => r 1589 21 rvs complex [cytoplasm] | several | - | - | -
r_1589_22_fwd_complex_formation | KLMA_30607_folding [cell envelope] => r 1589 22 fwd complex [cytoplasm] | several | - | - | -
r_1589_22_rvs_complex_formation | KLMA_30607_folding [cell envelope] => r 1589 22 rvs complex [cytoplasm] | several | - | - | -
r_1589_23_fwd_complex_formation | KLMA_60180_folding [cell envelope] => r 1589 23 fwd complex [cytoplasm] | several | - | - | -
r_1589_23_rvs_complex_formation | KLMA_60180_folding [cell envelope] => r 1589 23 rvs complex [cytoplasm] | several | - | - | -
r_1589_24_fwd_complex_formation | KLMA_70145_folding [cell envelope] => r 1589 24 fwd complex [cytoplasm] | several | - | - | -
r_1589_24_rvs_complex_formation | KLMA_70145_folding [cell envelope] => r 1589 24 rvs complex [cytoplasm] | several | - | - | -
r_1589_25_fwd_complex_formation | KLMA_80101_folding [cell envelope] => r 1589 25 fwd complex [cytoplasm] | several | - | - | -
r_1589_25_rvs_complex_formation | KLMA_80101_folding [cell envelope] => r 1589 25 rvs complex [cytoplasm] | several | - | - | -
r_1589_2_fwd_complex_formation | KLMA_10546_folding [cell envelope] => r 1589 2 fwd complex [cytoplasm] | several | - | - | -
r_1589_2_rvs_complex_formation | KLMA_10546_folding [cell envelope] => r 1589 2 rvs complex [cytoplasm] | several | - | - | -
r_1589_3_fwd_complex_formation | KLMA_10547_folding [cell envelope] => r 1589 3 fwd complex [cytoplasm] | several | - | - | -
r_1589_3_rvs_complex_formation | KLMA_10547_folding [cell envelope] => r 1589 3 rvs complex [cytoplasm] | several | - | - | -
r_1589_4_fwd_complex_formation | KLMA_50032_folding [cell envelope] => r 1589 4 fwd complex [cytoplasm] | several | - | - | -
r_1589_4_rvs_complex_formation | KLMA_50032_folding [cell envelope] => r 1589 4 rvs complex [cytoplasm] | several | - | - | -
r_1589_5_fwd_complex_formation | KLMA_80389_folding [cell envelope] => r 1589 5 fwd complex [cytoplasm] | several | - | - | -
r_1589_5_rvs_complex_formation | KLMA_80389_folding [cell envelope] => r 1589 5 rvs complex [cytoplasm] | several | - | - | -
r_1589_6_fwd_complex_formation | KLMA_70003_folding [cell envelope] => r 1589 6 fwd complex [cytoplasm] | several | - | - | -
r_1589_6_rvs_complex_formation | KLMA_70003_folding [cell envelope] => r 1589 6 rvs complex [cytoplasm] | several | - | - | -
r_1589_7_fwd_complex_formation | KLMA_80273_folding [cell envelope] => r 1589 7 fwd complex [cytoplasm] | several | - | - | -
r_1589_7_rvs_complex_formation | KLMA_80273_folding [cell envelope] => r 1589 7 rvs complex [cytoplasm] | several | - | - | -
r_1589_8_fwd_complex_formation | KLMA_50360_folding [cell envelope] => r 1589 8 fwd complex [cytoplasm] | several | - | - | -
r_1589_8_rvs_complex_formation | KLMA_50360_folding [cell envelope] => r 1589 8 rvs complex [cytoplasm] | several | - | - | -
r_1589_9_fwd_complex_formation | KLMA_50361_folding [cell envelope] => r 1589 9 fwd complex [cytoplasm] | several | - | - | -
r_1589_9_rvs_complex_formation | KLMA_50361_folding [cell envelope] => r 1589 9 rvs complex [cytoplasm] | several | - | - | -
r_1590_10_fwd_complex_formation | KLMA_50362_folding [cell envelope] => r 1590 10 fwd complex [cytoplasm] | several | - | - | -
r_1590_10_rvs_complex_formation | KLMA_50362_folding [cell envelope] => r 1590 10 rvs complex [cytoplasm] | several | - | - | -
r_1590_11_fwd_complex_formation | KLMA_20402_folding [cell envelope] => r 1590 11 fwd complex [cytoplasm] | several | - | - | -
r_1590_11_rvs_complex_formation | KLMA_20402_folding [cell envelope] => r 1590 11 rvs complex [cytoplasm] | several | - | - | -
r_1590_12_fwd_complex_formation | KLMA_20580_folding [cell envelope] => r 1590 12 fwd complex [cytoplasm] | several | - | - | -
r_1590_12_rvs_complex_formation | KLMA_20580_folding [cell envelope] => r 1590 12 rvs complex [cytoplasm] | several | - | - | -
r_1590_14_fwd_complex_formation | KLMA_20830_folding [cell envelope] => r 1590 14 fwd complex [cytoplasm] | several | - | - | -
r_1590_14_rvs_complex_formation | KLMA_20830_folding [cell envelope] => r 1590 14 rvs complex [cytoplasm] | several | - | - | -
r_1590_15_fwd_complex_formation | KLMA_30010_folding [cell envelope] => r 1590 15 fwd complex [cytoplasm] | several | - | - | -
r_1590_15_rvs_complex_formation | KLMA_30010_folding [cell envelope] => r 1590 15 rvs complex [cytoplasm] | several | - | - | -
r_1590_16_fwd_complex_formation | KLMA_30728_folding [cell envelope] => r 1590 16 fwd complex [cytoplasm] | several | - | - | -
r_1590_16_rvs_complex_formation | KLMA_30728_folding [cell envelope] => r 1590 16 rvs complex [cytoplasm] | several | - | - | -
r_1590_17_fwd_complex_formation | KLMA_80005_folding [cell envelope] => r 1590 17 fwd complex [cytoplasm] | several | - | - | -
r_1590_17_rvs_complex_formation | KLMA_80005_folding [cell envelope] => r 1590 17 rvs complex [cytoplasm] | several | - | - | -
r_1590_18_fwd_complex_formation | KLMA_20638_folding [cell envelope] => r 1590 18 fwd complex [cytoplasm] | several | - | - | -
r_1590_18_rvs_complex_formation | KLMA_20638_folding [cell envelope] => r 1590 18 rvs complex [cytoplasm] | several | - | - | -
r_1590_19_fwd_complex_formation | KLMA_50363_folding [cell envelope] => r 1590 19 fwd complex [cytoplasm] | several | - | - | -
r_1590_19_rvs_complex_formation | KLMA_50363_folding [cell envelope] => r 1590 19 rvs complex [cytoplasm] | several | - | - | -
r_1590_1_fwd_complex_formation | KLMA_10545_folding [cell envelope] => r 1590 1 fwd complex [cytoplasm] | several | - | - | -
r_1590_1_rvs_complex_formation | KLMA_10545_folding [cell envelope] => r 1590 1 rvs complex [cytoplasm] | several | - | - | -
r_1590_20_fwd_complex_formation | KLMA_50364_folding [cell envelope] => r 1590 20 fwd complex [cytoplasm] | several | - | - | -
r_1590_20_rvs_complex_formation | KLMA_50364_folding [cell envelope] => r 1590 20 rvs complex [cytoplasm] | several | - | - | -
r_1590_21_fwd_complex_formation | KLMA_60507_folding [cell envelope] => r 1590 21 fwd complex [cytoplasm] | several | - | - | -
r_1590_21_rvs_complex_formation | KLMA_60507_folding [cell envelope] => r 1590 21 rvs complex [cytoplasm] | several | - | - | -
r_1590_22_fwd_complex_formation | KLMA_30607_folding [cell envelope] => r 1590 22 fwd complex [cytoplasm] | several | - | - | -
r_1590_22_rvs_complex_formation | KLMA_30607_folding [cell envelope] => r 1590 22 rvs complex [cytoplasm] | several | - | - | -
r_1590_23_fwd_complex_formation | KLMA_60180_folding [cell envelope] => r 1590 23 fwd complex [cytoplasm] | several | - | - | -
r_1590_23_rvs_complex_formation | KLMA_60180_folding [cell envelope] => r 1590 23 rvs complex [cytoplasm] | several | - | - | -
r_1590_24_fwd_complex_formation | KLMA_70145_folding [cell envelope] => r 1590 24 fwd complex [cytoplasm] | several | - | - | -
r_1590_24_rvs_complex_formation | KLMA_70145_folding [cell envelope] => r 1590 24 rvs complex [cytoplasm] | several | - | - | -
r_1590_25_fwd_complex_formation | KLMA_80101_folding [cell envelope] => r 1590 25 fwd complex [cytoplasm] | several | - | - | -
r_1590_25_rvs_complex_formation | KLMA_80101_folding [cell envelope] => r 1590 25 rvs complex [cytoplasm] | several | - | - | -
r_1590_2_fwd_complex_formation | KLMA_10546_folding [cell envelope] => r 1590 2 fwd complex [cytoplasm] | several | - | - | -
r_1590_2_rvs_complex_formation | KLMA_10546_folding [cell envelope] => r 1590 2 rvs complex [cytoplasm] | several | - | - | -
r_1590_3_fwd_complex_formation | KLMA_10547_folding [cell envelope] => r 1590 3 fwd complex [cytoplasm] | several | - | - | -
r_1590_3_rvs_complex_formation | KLMA_10547_folding [cell envelope] => r 1590 3 rvs complex [cytoplasm] | several | - | - | -
r_1590_4_fwd_complex_formation | KLMA_50032_folding [cell envelope] => r 1590 4 fwd complex [cytoplasm] | several | - | - | -
r_1590_4_rvs_complex_formation | KLMA_50032_folding [cell envelope] => r 1590 4 rvs complex [cytoplasm] | several | - | - | -
r_1590_5_fwd_complex_formation | KLMA_80389_folding [cell envelope] => r 1590 5 fwd complex [cytoplasm] | several | - | - | -
r_1590_5_rvs_complex_formation | KLMA_80389_folding [cell envelope] => r 1590 5 rvs complex [cytoplasm] | several | - | - | -
r_1590_6_fwd_complex_formation | KLMA_70003_folding [cell envelope] => r 1590 6 fwd complex [cytoplasm] | several | - | - | -
r_1590_6_rvs_complex_formation | KLMA_70003_folding [cell envelope] => r 1590 6 rvs complex [cytoplasm] | several | - | - | -
r_1590_7_fwd_complex_formation | KLMA_80273_folding [cell envelope] => r 1590 7 fwd complex [cytoplasm] | several | - | - | -
r_1590_7_rvs_complex_formation | KLMA_80273_folding [cell envelope] => r 1590 7 rvs complex [cytoplasm] | several | - | - | -
r_1590_8_fwd_complex_formation | KLMA_50360_folding [cell envelope] => r 1590 8 fwd complex [cytoplasm] | several | - | - | -
r_1590_8_rvs_complex_formation | KLMA_50360_folding [cell envelope] => r 1590 8 rvs complex [cytoplasm] | several | - | - | -
r_1590_9_fwd_complex_formation | KLMA_50361_folding [cell envelope] => r 1590 9 fwd complex [cytoplasm] | several | - | - | -
r_1590_9_rvs_complex_formation | KLMA_50361_folding [cell envelope] => r 1590 9 rvs complex [cytoplasm] | several | - | - | -
r_1602_fwd_complex_formation | KLMA_60040_folding [cell envelope] => r 1602 fwd complex [cytoplasm] | several | - | - | -
r_1602_rvs_complex_formation | KLMA_60040_folding [cell envelope] => r 1602 rvs complex [cytoplasm] | several | - | - | -
r_1607_fwd_complex_formation | KLMA_60040_folding [cell envelope] => r 1607 fwd complex [cytoplasm] | several | - | - | -
r_1607_rvs_complex_formation | KLMA_60040_folding [cell envelope] => r 1607 rvs complex [cytoplasm] | several | - | - | -
r_1608_2_fwd_complex_formation | KLMA_60040_folding [cell envelope] => r 1608 2 fwd complex [cytoplasm] | several | - | - | -
r_1608_2_rvs_complex_formation | KLMA_60040_folding [cell envelope] => r 1608 2 rvs complex [cytoplasm] | several | - | - | -
r_1610_2_fwd_complex_formation | KLMA_60040_folding [cell envelope] => r 1610 2 fwd complex [cytoplasm] | several | - | - | -
r_1610_2_rvs_complex_formation | KLMA_60040_folding [cell envelope] => r 1610 2 rvs complex [cytoplasm] | several | - | - | -
r_1619_fwd_complex_formation | KLMA_60040_folding [cell envelope] => r 1619 fwd complex [cytoplasm] | several | - | - | -
r_1619_rvs_complex_formation | KLMA_60040_folding [cell envelope] => r 1619 rvs complex [cytoplasm] | several | - | - | -
r_1628_fwd_complex_formation | KLMA_60040_folding [cell envelope] => r 1628 fwd complex [cytoplasm] | several | - | - | -
r_1628_rvs_complex_formation | KLMA_60040_folding [cell envelope] => r 1628 rvs complex [cytoplasm] | several | - | - | -
r_1639_2_fwd_complex_formation | KLMA_60040_folding [cell envelope] => r 1639 2 fwd complex [cytoplasm] | several | - | - | -
r_1639_2_rvs_complex_formation | KLMA_60040_folding [cell envelope] => r 1639 2 rvs complex [cytoplasm] | several | - | - | -
r_1640_fwd_complex_formation | KLMA_60040_folding [cell envelope] => r 1640 fwd complex [cytoplasm] | several | - | - | -
r_1640_rvs_complex_formation | KLMA_60040_folding [cell envelope] => r 1640 rvs complex [cytoplasm] | several | - | - | -
r_1643_10_fwd_complex_formation | KLMA_70001_folding [cell envelope] => r 1643 10 fwd complex [cytoplasm] | several | - | - | -
r_1643_10_rvs_complex_formation | KLMA_70001_folding [cell envelope] => r 1643 10 rvs complex [cytoplasm] | several | - | - | -
r_1643_12_fwd_complex_formation | KLMA_20151_folding [cell envelope] => r 1643 12 fwd complex [cytoplasm] | several | - | - | -
r_1643_12_rvs_complex_formation | KLMA_20151_folding [cell envelope] => r 1643 12 rvs complex [cytoplasm] | several | - | - | -
r_1643_13_fwd_complex_formation | KLMA_40084_folding [cell envelope] => r 1643 13 fwd complex [cytoplasm] | several | - | - | -
r_1643_13_rvs_complex_formation | KLMA_40084_folding [cell envelope] => r 1643 13 rvs complex [cytoplasm] | several | - | - | -
r_1643_14_fwd_complex_formation | KLMA_50139_folding [cell envelope] => r 1643 14 fwd complex [cytoplasm] | several | - | - | -
r_1643_14_rvs_complex_formation | KLMA_50139_folding [cell envelope] => r 1643 14 rvs complex [cytoplasm] | several | - | - | -
r_1643_7_fwd_complex_formation | KLMA_30001_folding [cell envelope] => r 1643 7 fwd complex [cytoplasm] | several | - | - | -
r_1643_7_rvs_complex_formation | KLMA_30001_folding [cell envelope] => r 1643 7 rvs complex [cytoplasm] | several | - | - | -
r_1643_8_fwd_complex_formation | KLMA_50001_folding [cell envelope] => r 1643 8 fwd complex [cytoplasm] | several | - | - | -
r_1643_8_rvs_complex_formation | KLMA_50001_folding [cell envelope] => r 1643 8 rvs complex [cytoplasm] | several | - | - | -
r_1643_9_fwd_complex_formation | KLMA_60558_folding [cell envelope] => r 1643 9 fwd complex [cytoplasm] | several | - | - | -
r_1643_9_rvs_complex_formation | KLMA_60558_folding [cell envelope] => r 1643 9 rvs complex [cytoplasm] | several | - | - | -
r_1644_11_fwd_complex_formation | KLMA_20151_folding [cell envelope] => r 1644 11 fwd complex [cytoplasm] | several | - | - | -
r_1644_11_rvs_complex_formation | KLMA_20151_folding [cell envelope] => r 1644 11 rvs complex [cytoplasm] | several | - | - | -
r_1644_12_fwd_complex_formation | KLMA_40084_folding [cell envelope] => r 1644 12 fwd complex [cytoplasm] | several | - | - | -
r_1644_12_rvs_complex_formation | KLMA_40084_folding [cell envelope] => r 1644 12 rvs complex [cytoplasm] | several | - | - | -
r_1644_13_fwd_complex_formation | KLMA_50139_folding [cell envelope] => r 1644 13 fwd complex [cytoplasm] | several | - | - | -
r_1644_13_rvs_complex_formation | KLMA_50139_folding [cell envelope] => r 1644 13 rvs complex [cytoplasm] | several | - | - | -
r_1644_6_fwd_complex_formation | KLMA_30001_folding [cell envelope] => r 1644 6 fwd complex [cytoplasm] | several | - | - | -
r_1644_6_rvs_complex_formation | KLMA_30001_folding [cell envelope] => r 1644 6 rvs complex [cytoplasm] | several | - | - | -
r_1644_7_fwd_complex_formation | KLMA_50001_folding [cell envelope] => r 1644 7 fwd complex [cytoplasm] | several | - | - | -
r_1644_7_rvs_complex_formation | KLMA_50001_folding [cell envelope] => r 1644 7 rvs complex [cytoplasm] | several | - | - | -
r_1644_8_fwd_complex_formation | KLMA_60558_folding [cell envelope] => r 1644 8 fwd complex [cytoplasm] | several | - | - | -
r_1644_8_rvs_complex_formation | KLMA_60558_folding [cell envelope] => r 1644 8 rvs complex [cytoplasm] | several | - | - | -
r_1644_9_fwd_complex_formation | KLMA_70001_folding [cell envelope] => r 1644 9 fwd complex [cytoplasm] | several | - | - | -
r_1644_9_rvs_complex_formation | KLMA_70001_folding [cell envelope] => r 1644 9 rvs complex [cytoplasm] | several | - | - | -
r_1646_2_fwd_complex_formation | KLMA_60040_folding [cell envelope] => r 1646 2 fwd complex [cytoplasm] | several | - | - | -
r_1646_2_rvs_complex_formation | KLMA_60040_folding [cell envelope] => r 1646 2 rvs complex [cytoplasm] | several | - | - | -
r_1647_fwd_complex_formation | KLMA_60040_folding [cell envelope] => r 1647 fwd complex [cytoplasm] | several | - | - | -
r_1647_rvs_complex_formation | KLMA_60040_folding [cell envelope] => r 1647 rvs complex [cytoplasm] | several | - | - | -
r_1649_fwd_complex_formation | KLMA_60040_folding [cell envelope] => r 1649 fwd complex [cytoplasm] | several | - | - | -
r_1649_rvs_complex_formation | KLMA_60040_folding [cell envelope] => r 1649 rvs complex [cytoplasm] | several | - | - | -
r_1653_2_fwd_complex_formation | KLMA_60040_folding [cell envelope] => r 1653 2 fwd complex [cytoplasm] | several | - | - | -
r_1653_2_rvs_complex_formation | KLMA_60040_folding [cell envelope] => r 1653 2 rvs complex [cytoplasm] | several | - | - | -
r_1654_fwd_complex_formation | KLMA_60040_folding [cell envelope] => r 1654 fwd complex [cytoplasm] | several | - | - | -
r_1654_rvs_complex_formation | KLMA_60040_folding [cell envelope] => r 1654 rvs complex [cytoplasm] | several | - | - | -
r_1658_11_fwd_complex_formation | KLMA_20151_folding [cell envelope] => r 1658 11 fwd complex [cytoplasm] | several | - | - | -
r_1658_11_rvs_complex_formation | KLMA_20151_folding [cell envelope] => r 1658 11 rvs complex [cytoplasm] | several | - | - | -
r_1658_12_fwd_complex_formation | KLMA_40084_folding [cell envelope] => r 1658 12 fwd complex [cytoplasm] | several | - | - | -
r_1658_12_rvs_complex_formation | KLMA_40084_folding [cell envelope] => r 1658 12 rvs complex [cytoplasm] | several | - | - | -
r_1658_13_fwd_complex_formation | KLMA_50139_folding [cell envelope] => r 1658 13 fwd complex [cytoplasm] | several | - | - | -
r_1658_13_rvs_complex_formation | KLMA_50139_folding [cell envelope] => r 1658 13 rvs complex [cytoplasm] | several | - | - | -
r_1658_6_fwd_complex_formation | KLMA_30001_folding [cell envelope] => r 1658 6 fwd complex [cytoplasm] | several | - | - | -
r_1658_6_rvs_complex_formation | KLMA_30001_folding [cell envelope] => r 1658 6 rvs complex [cytoplasm] | several | - | - | -
r_1658_7_fwd_complex_formation | KLMA_50001_folding [cell envelope] => r 1658 7 fwd complex [cytoplasm] | several | - | - | -
r_1658_7_rvs_complex_formation | KLMA_50001_folding [cell envelope] => r 1658 7 rvs complex [cytoplasm] | several | - | - | -
r_1658_8_fwd_complex_formation | KLMA_60558_folding [cell envelope] => r 1658 8 fwd complex [cytoplasm] | several | - | - | -
r_1658_8_rvs_complex_formation | KLMA_60558_folding [cell envelope] => r 1658 8 rvs complex [cytoplasm] | several | - | - | -
r_1658_9_fwd_complex_formation | KLMA_70001_folding [cell envelope] => r 1658 9 fwd complex [cytoplasm] | several | - | - | -
r_1658_9_rvs_complex_formation | KLMA_70001_folding [cell envelope] => r 1658 9 rvs complex [cytoplasm] | several | - | - | -
r_1661_11_fwd_complex_formation | KLMA_20151_folding [cell envelope] => r 1661 11 fwd complex [cytoplasm] | several | - | - | -
r_1661_11_rvs_complex_formation | KLMA_20151_folding [cell envelope] => r 1661 11 rvs complex [cytoplasm] | several | - | - | -
r_1661_12_fwd_complex_formation | KLMA_40084_folding [cell envelope] => r 1661 12 fwd complex [cytoplasm] | several | - | - | -
r_1661_12_rvs_complex_formation | KLMA_40084_folding [cell envelope] => r 1661 12 rvs complex [cytoplasm] | several | - | - | -
r_1661_13_fwd_complex_formation | KLMA_50139_folding [cell envelope] => r 1661 13 fwd complex [cytoplasm] | several | - | - | -
r_1661_13_rvs_complex_formation | KLMA_50139_folding [cell envelope] => r 1661 13 rvs complex [cytoplasm] | several | - | - | -
r_1661_6_fwd_complex_formation | KLMA_30001_folding [cell envelope] => r 1661 6 fwd complex [cytoplasm] | several | - | - | -
r_1661_6_rvs_complex_formation | KLMA_30001_folding [cell envelope] => r 1661 6 rvs complex [cytoplasm] | several | - | - | -
r_1661_7_fwd_complex_formation | KLMA_50001_folding [cell envelope] => r 1661 7 fwd complex [cytoplasm] | several | - | - | -
r_1661_7_rvs_complex_formation | KLMA_50001_folding [cell envelope] => r 1661 7 rvs complex [cytoplasm] | several | - | - | -
r_1661_8_fwd_complex_formation | KLMA_60558_folding [cell envelope] => r 1661 8 fwd complex [cytoplasm] | several | - | - | -
r_1661_8_rvs_complex_formation | KLMA_60558_folding [cell envelope] => r 1661 8 rvs complex [cytoplasm] | several | - | - | -
r_1661_9_fwd_complex_formation | KLMA_70001_folding [cell envelope] => r 1661 9 fwd complex [cytoplasm] | several | - | - | -
r_1661_9_rvs_complex_formation | KLMA_70001_folding [cell envelope] => r 1661 9 rvs complex [cytoplasm] | several | - | - | -
r_1666_11_fwd_complex_formation | KLMA_20151_folding [cell envelope] => r 1666 11 fwd complex [cytoplasm] | several | - | - | -
r_1666_11_rvs_complex_formation | KLMA_20151_folding [cell envelope] => r 1666 11 rvs complex [cytoplasm] | several | - | - | -
r_1666_12_fwd_complex_formation | KLMA_40084_folding [cell envelope] => r 1666 12 fwd complex [cytoplasm] | several | - | - | -
r_1666_12_rvs_complex_formation | KLMA_40084_folding [cell envelope] => r 1666 12 rvs complex [cytoplasm] | several | - | - | -
r_1666_13_fwd_complex_formation | KLMA_50139_folding [cell envelope] => r 1666 13 fwd complex [cytoplasm] | several | - | - | -
r_1666_13_rvs_complex_formation | KLMA_50139_folding [cell envelope] => r 1666 13 rvs complex [cytoplasm] | several | - | - | -
r_1666_6_fwd_complex_formation | KLMA_30001_folding [cell envelope] => r 1666 6 fwd complex [cytoplasm] | several | - | - | -
r_1666_6_rvs_complex_formation | KLMA_30001_folding [cell envelope] => r 1666 6 rvs complex [cytoplasm] | several | - | - | -
r_1666_7_fwd_complex_formation | KLMA_50001_folding [cell envelope] => r 1666 7 fwd complex [cytoplasm] | several | - | - | -
r_1666_7_rvs_complex_formation | KLMA_50001_folding [cell envelope] => r 1666 7 rvs complex [cytoplasm] | several | - | - | -
r_1666_8_fwd_complex_formation | KLMA_60558_folding [cell envelope] => r 1666 8 fwd complex [cytoplasm] | several | - | - | -
r_1666_8_rvs_complex_formation | KLMA_60558_folding [cell envelope] => r 1666 8 rvs complex [cytoplasm] | several | - | - | -
r_1666_9_fwd_complex_formation | KLMA_70001_folding [cell envelope] => r 1666 9 fwd complex [cytoplasm] | several | - | - | -
r_1666_9_rvs_complex_formation | KLMA_70001_folding [cell envelope] => r 1666 9 rvs complex [cytoplasm] | several | - | - | -
r_1668_2_fwd_complex_formation | KLMA_60040_folding [cell envelope] => r 1668 2 fwd complex [cytoplasm] | several | - | - | -
r_1668_2_rvs_complex_formation | KLMA_60040_folding [cell envelope] => r 1668 2 rvs complex [cytoplasm] | several | - | - | -
r_1669_fwd_complex_formation | KLMA_60040_folding [cell envelope] => r 1669 fwd complex [cytoplasm] | several | - | - | -
r_1669_rvs_complex_formation | KLMA_60040_folding [cell envelope] => r 1669 rvs complex [cytoplasm] | several | - | - | -
r_1671_1_fwd_complex_formation | KLMA_20830_folding [cell envelope] => r 1671 1 fwd complex [cytoplasm] | several | - | - | -
r_1671_1_rvs_complex_formation | KLMA_20830_folding [cell envelope] => r 1671 1 rvs complex [cytoplasm] | several | - | - | -
r_1671_2_fwd_complex_formation | KLMA_30010_folding [cell envelope] => r 1671 2 fwd complex [cytoplasm] | several | - | - | -
r_1671_2_rvs_complex_formation | KLMA_30010_folding [cell envelope] => r 1671 2 rvs complex [cytoplasm] | several | - | - | -
r_1671_3_fwd_complex_formation | KLMA_30728_folding [cell envelope] => r 1671 3 fwd complex [cytoplasm] | several | - | - | -
r_1671_3_rvs_complex_formation | KLMA_30728_folding [cell envelope] => r 1671 3 rvs complex [cytoplasm] | several | - | - | -
r_1671_4_fwd_complex_formation | KLMA_80005_folding [cell envelope] => r 1671 4 fwd complex [cytoplasm] | several | - | - | -
r_1671_4_rvs_complex_formation | KLMA_80005_folding [cell envelope] => r 1671 4 rvs complex [cytoplasm] | several | - | - | -
r_1687_2_fwd_complex_formation | KLMA_60040_folding [cell envelope] => r 1687 2 fwd complex [cytoplasm] | several | - | - | -
r_1687_2_rvs_complex_formation | KLMA_60040_folding [cell envelope] => r 1687 2 rvs complex [cytoplasm] | several | - | - | -
r_1700_2_fwd_complex_formation | KLMA_60040_folding [cell envelope] => r 1700 2 fwd complex [cytoplasm] | several | - | - | -
r_1700_2_rvs_complex_formation | KLMA_60040_folding [cell envelope] => r 1700 2 rvs complex [cytoplasm] | several | - | - | -
r_1702_2_fwd_complex_formation | KLMA_60040_folding [cell envelope] => r 1702 2 fwd complex [cytoplasm] | several | - | - | -
r_1702_2_rvs_complex_formation | KLMA_60040_folding [cell envelope] => r 1702 2 rvs complex [cytoplasm] | several | - | - | -
r_1719_2_fwd_complex_formation | KLMA_60040_folding [cell envelope] => r 1719 2 fwd complex [cytoplasm] | several | - | - | -
r_1719_2_rvs_complex_formation | KLMA_60040_folding [cell envelope] => r 1719 2 rvs complex [cytoplasm] | several | - | - | -
KLMA_20829_DSB_ERNG_NG_OSTC_complex ER N-glycosylation | 9 Glucose(3)Mannose(9)GlucoseNAc(2)-PP-dolichol [endoplasmic reticulum] + KLMA_20829_DSB [endoplasmic reticulum] => 9 dolichyl phosphate[endoplasmic reticulum] + KLMA_20829_DSB_G3M9 [endoplasmic reticulum] | several | - | - | -
KLMA_10049_DSB_ERNG_NG_OSTC_complex ER N-glycosylation | Glucose(3)Mannose(9)GlucoseNAc(2)-PP-dolichol [endoplasmic reticulum] + KLMA_10049_DSB [endoplasmic reticulum] => dolichyl phosphate[endoplasmic reticulum] + KLMA_10049_DSB_G3M9 [endoplasmic reticulum] | several | - | - | -
KLMA_20667_DSB_ERNG_NG_OSTC_complex ER N-glycosylation | 5 Glucose(3)Mannose(9)GlucoseNAc(2)-PP-dolichol [endoplasmic reticulum] + KLMA_20667_DSB [endoplasmic reticulum] => 5 dolichyl phosphate[endoplasmic reticulum] + KLMA_20667_DSB_G3M9 [endoplasmic reticulum] | several | - | - | -

Subsystem: Transport